Pathway: Glycerophospholipid metabolism - Escherichia coli O139:H28 E24377A (ETEC)
KEGG pathway ecw00564
Organism: Escherichia coli O139:H28 E24377A (ETEC) (Prokaryotes > Bacteria > Enterobacteria > Escherichia)
Projected from a reference pathway through KEGG orthologs, so not all of it need apply to this organism.
Class: Metabolism > Lipid metabolism

## Phosphatidylethanolamine (PE) biosynthesis, PA => PS => PE (module M00093, complete in this genome)
1) Phosphatidate => CDP-diacylglycerol. CTP + Phosphatidate <=> Diphosphate + CDP-diacylglycerol (R01799, EC 2.7.7.41). Catalysed by phosphatidate cytidylyltransferase: cdsA1 (EcE24377A_0179), cdsA2 (EcE24377A_1590).
2) CDP-diacylglycerol => Phosphatidylserine. CDP-diacylglycerol + L-Serine <=> CMP + Phosphatidylserine (R01800, EC 2.7.8.8). Catalysed by CDP-diacylglycerol---serine O-phosphatidyltransferase: pssA (EcE24377A_2872).
3) Phosphatidylserine => Phosphatidylethanolamine. Phosphatidylserine <=> Phosphatidylethanolamine + CO2 (R02055, EC 4.1.1.65). Catalysed by phosphatidylserine decarboxylase: psd (EcE24377A_4717).

## Further reactions
1,2-Diacyl-sn-glycerol => Phosphatidate. ATP + 1,2-Diacyl-sn-glycerol <=> ADP + Phosphatidate (R02240, EC 2.7.1.107). Catalysed by diacylglycerol kinase (ATP): dgkA (EcE24377A_4595).
Phosphatidylcholine => 1-Acyl-sn-glycero-3-phosphocholine. Phosphatidylcholine + H2O <=> 1-Acyl-sn-glycero-3-phosphocholine + Fatty acid (R01315, EC 3.1.1.4). Catalysed by phospholipase A1/A2: pldA (EcE24377A_4342).
Phosphatidylcholine => 2-Acyl-sn-glycero-3-phosphocholine. Phosphatidylcholine + H2O <=> 2-Acyl-sn-glycero-3-phosphocholine + Fatty acid (R01316, EC 3.1.1.32). Catalysed by phospholipase A1/A2: pldA.
sn-Glycero-3-phosphocholine => sn-Glycerol 3-phosphate + Choline. sn-Glycero-3-phosphocholine + H2O <=> Choline + sn-Glycerol 3-phosphate (R01030, EC 3.1.4.46). Catalysed by glycerophosphoryl diester phosphodiesterase: glpQ (EcE24377A_2536), EcE24377A_3926.
sn-Glycerol 3-phosphate <=> Glycerone phosphate. sn-Glycerol 3-phosphate + NAD+ <=> Glycerone phosphate + NADH + H+ (R00842, EC 1.1.1.94). Catalysed by glycerol-3-phosphate dehydrogenase (NAD(P)+): EcE24377A_4112.
1-Acyl-sn-glycerol 3-phosphate => Phosphatidate. Phosphatidate + CoA <=> 1-Acyl-sn-glycerol 3-phosphate + Acyl-CoA (R02241, EC 2.3.1.51). Catalysed by 1-acyl-sn-glycerol-3-phosphate acyltransferase: plsC (EcE24377A_3486).
sn-Glycerol 3-phosphate <=> Glycerone phosphate. sn-Glycerol 3-phosphate + NADP+ <=> Glycerone phosphate + NADPH + H+ (R00844, EC 1.1.1.94). Catalysed by glycerol-3-phosphate dehydrogenase (NAD(P)+): EcE24377A_4112.
sn-Glycerol 3-phosphate <=> Glycerone phosphate. sn-Glycerol 3-phosphate + FAD <=> Glycerone phosphate + FADH2 (R00848, EC 1.1.5.3). Catalysed by glycerol-3-phosphate dehydrogenase: glpA (EcE24377A_2539), glpD (EcE24377A_3902); glycerol-3-phosphate dehydrogenase subunit B: glpB (EcE24377A_2540); glycerol-3-phosphate dehydrogenase subunit C: glpC (EcE24377A_2541).
sn-Glycerol 3-phosphate => 1-Acyl-sn-glycerol 3-phosphate. sn-Glycerol 3-phosphate + Acyl-CoA <=> 1-Acyl-sn-glycerol 3-phosphate + CoA (R00851, EC 2.3.1.15). Catalysed by glycerol-3-phosphate O-acyltransferase: plsB (EcE24377A_4594).
sn-Glycerol 3-phosphate => 1-Acyl-sn-glycerol 3-phosphate. Acyl phosphate + sn-Glycerol 3-phosphate <=> 1-Acyl-sn-glycerol 3-phosphate + Orthophosphate (R12241, EC 2.3.1.275). Catalysed by acyl phosphate:glycerol-3-phosphate acyltransferase: EcE24377A_3522.
Phosphatidylserine => 2-Acyl-sn-glycero-3-phosphoserine. Phosphatidylserine + H2O <=> 2-Acyl-sn-glycero-3-phosphoserine + Fatty acid (R04034, EC 3.1.1.32). Catalysed by phospholipase A1/A2: pldA.
Ethanolamine <=> Acetaldehyde. Ethanolamine <=> Acetaldehyde + Ammonia (R00749, EC 4.3.1.7). Catalysed by ethanolamine ammonia-lyase large subunit: eutB (EcE24377A_2727); ethanolamine ammonia-lyase small subunit: eutC (EcE24377A_2726); ethanolamine utilization protein EutA: eutA (EcE24377A_2728).
Phosphatidylethanolamine => 1-Acyl-sn-glycero-3-phosphoethanolamine. Phosphatidylethanolamine + H2O <=> 1-Acyl-sn-glycero-3-phosphoethanolamine + Fatty acid (R02053, EC 3.1.1.4). Catalysed by phospholipase A1/A2: pldA.
sn-Glycero-3-phosphoethanolamine => Ethanolamine + sn-Glycerol 3-phosphate. sn-Glycero-3-phosphoethanolamine + H2O <=> Ethanolamine + sn-Glycerol 3-phosphate (R01470, EC 3.1.4.46). Catalysed by glycerophosphoryl diester phosphodiesterase: glpQ, EcE24377A_3926.
Phosphatidylethanolamine => 2-Acyl-sn-glycero-3-phosphoethanolamine. Phosphatidylethanolamine + H2O <=> 2-Acyl-sn-glycero-3-phosphoethanolamine + Fatty acid (R02054, EC 3.1.1.32). Catalysed by phospholipase A1/A2: pldA.
2-Acyl-sn-glycero-3-phosphoethanolamine => Phosphatidylethanolamine. Acyl-[acyl-carrier protein] + 2-Acyl-sn-glycero-3-phosphoethanolamine <=> Acyl-carrier protein + Phosphatidylethanolamine (R04864, EC 2.3.1.40). Catalysed by acyl-[acyl-carrier-protein]-phospholipid O-acyltransferase / long-chain-fatty-acid--[acyl-carrier-protein] ligase: aas (EcE24377A_3156).
CDP-diacylglycerol => Phosphatidate. CDP-diacylglycerol + H2O <=> CMP + Phosphatidate (R01797, EC 3.6.1.26). Catalysed by CDP-diacylglycerol pyrophosphatase: cdh (EcE24377A_4452).
CDP-diacylglycerol => Phosphatidylglycerophosphate. CDP-diacylglycerol + sn-Glycerol 3-phosphate <=> CMP + Phosphatidylglycerophosphate (R01801, EC 2.7.8.5). Catalysed by CDP-diacylglycerol---glycerol-3-phosphate 3-phosphatidyltransferase: pgsA (EcE24377A_2145).
Phosphatidylglycerophosphate => Phosphatidylglycerol. Phosphatidylglycerophosphate + H2O <=> Phosphatidylglycerol + Orthophosphate (R02029, EC 3.1.3.27). Catalysed by phosphatidylglycerophosphatase A: pgpA (EcE24377A_0449); phosphatidylglycerophosphatase B: pgpB (EcE24377A_1480); phosphatidylglycerophosphatase C: yhfB (EcE24377A_2845).
Phosphatidylglycerol => Cardiolipin. 2 Phosphatidylglycerol <=> Cardiolipin + Glycerol (R07390, EC 2.7.8.-). Catalysed by cardiolipin synthase A/B: EcE24377A_0853, cls (EcE24377A_1397).
Phosphatidylglycerol => Cardiolipin. Phosphatidylglycerol + Phosphatidylethanolamine <=> Cardiolipin + Ethanolamine (R11062, EC 2.7.8.-). Catalysed by cardiolipin synthase C: EcE24377A_1166.

## Other genes on the map
pldB (EcE24377A_4346): lysophospholipase L2 [K01048; EC 3.1.1.5]

## Modules complete in this genome
Phosphatidylethanolamine (PE) biosynthesis, PA => PS => PE (M00093)
